Pathway: Novobiocin biosynthesis - Bacillus anthracis A16
KEGG pathway bant00401
Organism: Bacillus anthracis A16 (Prokaryotes > Bacteria > Bacilli > Bacillus)
Projected from a reference pathway through KEGG orthologs, so not all of it need apply to this organism.
Only part of this genome's gene assignments is listed here.
Class: Metabolism > Biosynthesis of other secondary metabolites

Reactions
  L-Tyrosine <=> 3-(4-Hydroxyphenyl)pyruvate. L-Tyrosine + 2-Oxoglutarate <=> 3-(4-Hydroxyphenyl)pyruvate + L-Glutamate (R00734, EC 2.6.1.1, 2.6.1.9). Catalysed by aspartate aminotransferase: A16_16100; histidinol-phosphate aminotransferase: A16_15830, A16_29830.
  Prephenate => 3-(4-Hydroxyphenyl)pyruvate. Prephenate + NAD+ <=> 3-(4-Hydroxyphenyl)pyruvate + CO2 + NADH + H+ (R01728, EC 1.3.1.12). Catalysed by prephenate dehydrogenase: A16_29820.
